Pentose phosphate pathway in Bacteroides thetaiotaomicron
Subsystem of 818.1357 (emmamglass/ProbioticsAndWomensHealth), a genome-scale metabolic model of Bacteroides thetaiotaomicron. It holds 18 reactions and 28 genes.
The model file names no subsystems; reactions are grouped by the subsystem or pathway that their identifiers have in BiGG, VMH, KEGG or MetaCyc, so a group may be only a fragment of its pathway.
The model names genes by KEGG entries, such as bth:BT_4425. These are probably homologs, not this organism's own genes.

reaction | equation | compartment | EC | gene rule | PMID
rxn00784_c: 2-Deoxy-D-Ribose-5-Phosphate Acetaldehyde-Lyase (D-Glyceraldehyde-3-Phosphate-Forming) | deoxyribose-5-phosphate <-> Acetaldehyde + Glyceraldehyde3-phosphate | cytosol | 4.1.2.4 | bth:BT_4425 or bth:BT_3263 | -
rxn34273_c: Transketolase | D-Xylulose5-phosphate + alpha-D-Ribose 5-phosphate <-> Sedoheptulose7-phosphate + Glyceraldehyde3-phosphate | cytosol | 2.2.1.1 | apv:Apar_0129 or bth:BT_0347 | -
rxn27536_c: D-Fructose 6-phosphate:D-glyceraldehyde-3-phosphate glycolaldehyde transferase | D-Xylulose5-phosphate + D-Erythrose4-phosphate <-> Glyceraldehyde3-phosphate + 6-O-phosphonato-beta-D-fructofuranose | cytosol | 2.2.1.1 | apv:Apar_0129 or bth:BT_0347 | -
rxn03884_c: 2-Dehydro-3-Deoxy-D-Gluconate-6-Phosphate D-Glyceraldehyde-3-Phosphate-Lyase | 2-Keto-3-deoxy-6-phosphogluconate <-> Pyruvate + Glyceraldehyde3-phosphate | cytosol | 4.1.2.-, 4.1.2.14 | bth:BT_0489 | -
rxn33318_c: Transaldolase | Glyceraldehyde3-phosphate + Sedoheptulose7-phosphate <-> D-fructose-6-phosphate + D-Erythrose4-phosphate | cytosol | 2.2.1.2 | bth:BT_1658 | -
rxn27876_c: ATP:(R)-glycerate 2-phosphotransferase | Glycerate + ATP <-> ADP + H+ + 2-Phospho-D-glycerate | cytosol | 2.7.1.-, 2.7.1.165, 2.7.1.31 | bth:BT_1437 or caer:CSV91_07250 | -
rxn15633_c: D-glucose:ubiquinone oxidoreductase | Q + ALPHA-D-GLUCOSE <-> Gluconolactone + QH2 | cytosol | 1.1.5.2 | rhoz:GXP67_09795 | -
rxn01107_c: D-Glucono-1,5-lactone lactonohydrolase | H2O + Gluconolactone <-> GLCN + H+ | cytosol | 3.1.1.17 | run:DR864_22395 | -
rxn34262_c: Phosphoglucomutase | Ribose 1-phosphate <-> alpha-D-Ribose 5-phosphate | cytosol | 5.4.2.2, 5.4.2.7 | bth:BT_1548 or salx:SALLE_v1c03860 | -
rxn33469_c: Ribokinase | D-Ribose + ATP <-> ADP + H+ + ribose-5-phosphate | cytosol | 2.7.1.15 | bth:BT_2803 or bth:BT_2804 or blf:BLIF_1546 or mbj:KQ51_01759 | -
rxn38284_c: 5-phosphoribose isomerase | ribose-5-phosphate <-> D-Ribulose5-phosphate | cytosol | 5.3.1.6 | bth:BT_0346 or bth:BT_1986 or pcay:FRD00_24375 | -
rxn38009_c: Phosphogluconate Dehydrogenase (Decarboxylating) | 6-Phospho-D-gluconate + NADP <-> NADPH + CO2 + D-Ribulose5-phosphate | cytosol | 1.1.1.351, 1.1.1.44 | bth:BT_1222 | -
rxn28146_c: Erythrose-4-Phosphate Epimerase | D-Ribulose5-phosphate <-> D-Xylulose5-phosphate | cytosol | 5.1.3.1 | bth:BT_3946 | -
rxn38273_c: 5-phosphoribose pyrophosphorylase | ATP + ribose-5-phosphate <-> AMP + H+ + PRPP | cytosol | 2.7.6.1 | btho:Btheta7330_02368 | -
rxn01987_c: Deoxyribokinase | ADP + H+ + deoxyribose-5-phosphate <-> Thyminose + ATP | cytosol | 2.7.1.15 | bth:BT_2803 or bth:BT_2804 or blf:BLIF_1546 or mbj:KQ51_01759 | -
rxn15220_c: ATP:2-dehydro-3-deoxy-D-gluconate 6-phosphotransferase | ATP + 2-keto-3-deoxygluconate <-> 2-Dehydro-3-deoxy-D-galactonate 6-phosphate + ADP + H+ | cytosol | 2.7.1.45 | bth:BT_0488 | -
rxn38115_c: 6-phosphoglucose dehydrogenase | NADP + beta-D-Glucose 6-phosphate <-> NADPH + H+ + 6-phospho-D-glucono-1-5-lactone | cytosol | 1.1.1.49 | bth:BT_1221 | -
rxn19018_c: 6-Phosphogluconolactonase | 6-phospho-D-glucono-1-5-lactone + H2O <-> H+ + 6-Phospho-D-gluconate | cytosol | 3.1.1.31 | scc:Spico_0154 or bun:Bun01g_18650 or btho:Btheta7330_02852 or btho:Btheta7330_03700 | -